Coprosoma_intestinipullorum_corn_gapFilled_adapted (ParkinsonLab/Chicken_microbiome): 3,4,6-trichlorocatechol degradation
Organism: an organism or community that the file does not name
3 reactions and 1 gene.

1. 3-oxoadipate:NAD+ oxidoreductase (rxn02141_c0), EC 1.3.1.32
   H+ + NADH + Maleylacetate -> NAD + 3-Oxoadipate  (cytosol)
   Genes: k141_269_15434_16861

2. 3-oxoadipate:NADP+ oxidoreductase (rxn02142_c0), EC 1.3.1.32
   H+ + NADPH + Maleylacetate -> NADP + 3-Oxoadipate  (cytosol)
   Genes: k141_269_15434_16861

3. maleylacetate reductase (rxn16086_c0), EC 1.3.1.32
   H+ + NADH + 5-Methylmaleylacetate -> NAD + 2-Methyl-3-oxoadipate  (cytosol)
   Genes: k141_269_15434_16861